enterocyte_VMH_v2 (Anna-cell/mimeco): Citric Acid Cycle
Organism: Homo sapiens
12 reactions and 23 genes.
The model file names no subsystems; reactions are grouped by the subsystem or pathway that their identifiers have in BiGG, VMH, KEGG or MetaCyc, so a group may be only a fragment of its pathway.

reaction | equation | compartment | EC | gene rule | PMID
ATP-Citrate lyase | Coenzyme A + ATP(4-) + Citrate -> Acetyl-CoA + ADP + hydrogenphosphate + Oxaloacetate | cytosol | 2.3.3.8, 4.1.3.6 | ACLY or ACLY | -
malate dehydrogenase | Nicotinamide adenine dinucleotide + (S)-malate(2-) <-> proton + Nicotinamide adenine dinucleotide - reduced + Oxaloacetate | cytosol | 1.1.1.299, 1.1.1.37 | MDH1B or MDH1 | -
aconitase | Citrate <-> Isocitrate | cytosol | 4.2.1.3 | IREB2 or ACO1 | -
fumarase | H2O + Fumarate <-> (S)-malate(2-) | cytosol | 4.2.1.2 | FH | -
malate dehydrogenase, mitochondrial | Nicotinamide adenine dinucleotide + (S)-malate(2-) <-> Nicotinamide adenine dinucleotide - reduced + proton + Oxaloacetate | mitochondrion | 1.1.1.299, 1.1.1.37 | MDH2 | -
citrate synthase | H2O + Oxaloacetate + Acetyl-CoA -> Citrate + Coenzyme A + proton | mitochondrion | 2.3.3.1, 2.3.3.16, 2.3.3.3 | CS or CS | -
Aconitate hydratase | Citrate <-> Isocitrate | mitochondrion | 4.2.1.3 | ACO2 | -
Isocitrate dehydrogenase (NAD+) | Isocitrate + Nicotinamide adenine dinucleotide -> 2-Oxoglutarate + CO2 + Nicotinamide adenine dinucleotide - reduced | mitochondrion | 1.1.1.286, 1.1.1.41 | (IDH3G and IDH3B and IDH3A) or (IDH3B and IDH3G and IDH3A) or (IDH3B and IDH3G and IDH3A) or (IDH3B and IDH3G and IDH3A) or (IDH3G and IDH3A and IDH3B) or (IDH3G and IDH3A and IDH3B) | -
2-oxoglutarate dehydrogenase | 2-Oxoglutarate + Coenzyme A + Nicotinamide adenine dinucleotide -> CO2 + Nicotinamide adenine dinucleotide - reduced + Succinyl-CoA | mitochondrion | 1.2.1.52, 1.2.4.2, 1.8.1.4 | (OGDH and DLD and PDHX and DLST) or (OGDH and DLD and PDHX and DLST) | -
Succinate--CoA ligase (GDP-forming) | Coenzyme A + GTP + Succinate <-> Succinyl-CoA + hydrogenphosphate + GDP | mitochondrion | 6.2.1.4 | SUCLG1 and SUCLG2 | -
Succinate--CoA ligase (ADP-forming) | Coenzyme A + ATP(4-) + Succinate <-> Succinyl-CoA + ADP + hydrogenphosphate | mitochondrion | 6.2.1.5 | SUCLG1 and SUCLA2 | -
succinate dehydrogenase | Flavin adenine dinucleotide oxidized + Succinate <-> Flavin adenine dinucleotide reduced + Fumarate | mitochondrion | 1.3.5.1 | SDHA and SDHD and SDHC and SDHB | -